One subsystem of AGORA2 Escherichia coli KTE232, a genome-scale metabolic model of Escherichia coli KTE232, version 2.01: 5 reactions and 8 genes.

1. Propanoate:CoA ligase (AMP-forming) irreversible
   ATP + H+ + Propionate -> Propinol adenylate + Diphosphate  (cytosol)
   Genes: WP_000078239.1 or WGQ_RS01475

2. Propinol Adenylate:Coa Ligase (AMP-Forming) Ec:6.2.1.17 Ec:6.2.1.1
   Propinol adenylate + CoA <-> AMP + H+ + Propanoyl-CoA  (cytosol)
   Genes: WGQ_RS01475 or WP_000078239.1

3. ATP:(R)-Glycerate 3-Phosphotransferase Ec:2.7.1.31
   ATP + D-glycerate -> 3-Phospho-D-glycerate + ADP + H+  (cytosol)
   Genes: (WGQ_RS18940 or WP_000706344.1) or (WP_000789751.1 or WGQ_RS13630 or WGQ_RS09620)

4. Isocitrate:NADP+ Oxidoreductase (Decarboxylating) Ec:1.1.1.42
   Isocitrate + NADP+ <-> oxalatosuccinate(3-) + H+ + NADPH  (cytosol)
   Genes: WGQ_RS16035

5. Oxalosuccinate:NADP+ Oxidoreductase (Decarboxylating) Ec:1.1.1.42
   oxalatosuccinate(3-) + H+ -> 2-Oxoglutarate + CO2  (cytosol)
   Genes: WGQ_RS16035

Genes: WGQ_RS16035, WGQ_RS01475, WP_000078239.1, WGQ_RS18940, WP_000706344.1, WP_000789751.1, WGQ_RS13630, WGQ_RS09620

Subsystem: Unassigned